One subsystem of AGORA2 Staphylococcus aureus M0055, a genome-scale metabolic model of Staphylococcus aureus M0055, version 2.01: 8 reactions and 10 genes.

1. 4-hydroxy-tetrahydrodipicolinate synthase
   L-Aspartate 4-semialdehyde + Pyruvate ⇌ 4-hydroxy-tetrahydrodipicolinate + H2O + H+  (cytosol)
   Genes: 1158508.3.1256.peg

2. 4-hydroxy-tetrahydrodipicolinate reductase
   4-hydroxy-tetrahydrodipicolinate + H+ + NADH ⇌ H2O + NAD+ + 2,3,4,5-Tetrahydrodipicolinate  (cytosol)
   Genes: 1158508.3.1257.peg

3. L,L-diaminopimelate aminotransferase (irreversible)
   L-glutamate + H2O + H+ + 2,3,4,5-Tetrahydrodipicolinate → LL-2,6-Diaminoheptanedioate + 2-Oxoglutarate  (cytosol)
   Genes: 1158508.3.1258.peg

4. diaminopimelate epimerase, EC 5.1.1.7
   LL-2,6-Diaminoheptanedioate ⇌ meso-2,6-Diaminoheptanedioate  (cytosol)
   Genes: UEW_RS09880

5. diaminopimelate decarboxylase, EC 4.1.1.20
   meso-2,6-Diaminoheptanedioate + H+ → CO2 + L-lysine  (cytosol)
   Genes: 1158508.3.1197_21.peg or 1158508.3.1599_21.peg

6. lysine decarboxylase, EC 4.1.1.18
   H+ + L-lysine → 1,5-Diaminopentane + CO2  (cytosol)
   Genes: UEW_RS05180

7. Acetyl-L,L-diaminopimelate aminotransferase, EC 2.6.1.-
   2-Oxoglutarate + N6-Acetyl-LL-2,6-diaminoheptanedioate ⇌ N Acetyl L 2 amino 6 oxopimelate + L-glutamate  (cytosol)
   Genes: 1158508.3.1259.peg or 1158508.3.452.peg

8. N-acetyl-L,L-diaminopimelate deacetylase irreversible
   H2O + N6-Acetyl-LL-2,6-diaminoheptanedioate → LL-2,6-Diaminoheptanedioate + Acetate  (cytosol)
   Genes: 1158508.3.1260_18.peg

Subsystem: Lysine metabolism